De Novo Triacylglycerol Biosynthesis TG(18:0/20:2(11Z,14Z)/18:3(6Z,9Z,12Z)) (PW141873)

Organism: Mus musculus
Category: Metabolic
Propagated by homology from PW033869

Reactions among these elements
1. Dihydroxyacetone phosphate + NADH => Glycerol 3-phosphate + NAD; catalyst: Glycerol-3-phosphate dehydrogenase [NAD(+)], cytoplasmic (Gpd1)
2. Stearoyl-CoA + Glycerol 3-phosphate => Coenzyme A + LysoPA(18:0/0:0); catalyst: Glycerol-3-phosphate acyltransferase (Gpam), glycerol-3-phosphate acyltransferase
3. LysoPA(18:0/0:0) + Eicosadienoyl-CoA => Coenzyme A + PA(18:0/20:2(11Z,14Z)); catalyst: 1-Acyl-sn-glycerol-3-phosphate acyltransferase (Agpat2)
4. PA(18:0/20:2(11Z,14Z)) + Water => DG(18:0/20:2(11Z,14Z)/0:0) + Phosphate; catalyst: Phosphatidate phosphatase (Lpin1)
5. DG(18:0/20:2(11Z,14Z)/0:0) + γ-Linolenoyl-CoA => TG(18:0/20:2(11Z,14Z)/18:3(6Z,9Z,12Z)) + Coenzyme A; catalyst: Diacylglycerol O-acyltransferase

Proteins
Glycerol-3-phosphate dehydrogenase [NAD(+)], cytoplasmic (Gpd1, P13707); Glycerol-3-phosphate dehydrogenase [NAD(+)], cytoplasmic (Gpd1, Q5DTS5); Glycerol-3-phosphate acyltransferase; 1-acyl-sn-glycerol-3-phosphate acyltransferase

Genes in the diagram
Gpam, Agpat1, Lpin1, Dgat1

Metabolites
Coenzyme A; DG(18:0/20:2(11Z,14Z)/0:0); Dihydroxyacetone phosphate; Eicosadienoyl-CoA; Glycerol 3-phosphate; Hydrogen Ion; LysoPA(18:0/0:0); NAD; NADH; PA(18:0/20:2(11Z,14Z)); Phosphate; Stearoyl-CoA; TG(18:0/20:2(11Z,14Z)/18:3(6Z,9Z,12Z)); Water; γ-Linolenoyl-CoA

Summary
A triglyceride (TG, triacylglycerol, TAG, or triacylglyceride) is an ester derived from glycerol and three fatty acids. Triglycerides are the main constituents of body fat in humans and other animals, as well as vegetable fat. They are also present in the blood to enable the bidirectional transference of adipose fat and blood glucose from the liver, and are a major component of human skin oils. (Wikipedia) De novo biosynthesis of triglycerides is also known as the phosphatidic acid pathway, and it is mainly associated with the liver and adipose tissue. All membrane-localized enzymes are coloured dark green in the image. First, dihydroxyacetone phosphate (or glycerone phosphate) from glycolysis is used by the cytosolic enzyme glycerol-3-phosphate dehydrogenase [NAD(+)] to synthesize sn-glycerol 3-phosphate. Second, the mitochondrial outer membrane enzyme glycerol-3-phosphate acyltransferase esterifies an acyl-group to the sn-1 position of sn-glycerol 3-phosphate to form 1-acyl-sn-glycerol 3-phosphate (lysophosphatidic acid or LPA). The next three steps are localized to the endoplasmic reticulum membrane. The enzyme 1-acyl-sn-glycerol-3-phosphate acyltransferase converts LPA into phosphatidic acid (1,2-diacyl-sn-glycerol 3-phosphate) by esterifying an acyl-group to the sn-2 position of the glycerol backbone. Next, magnesium-dependent phosphatidate phosphatase catalyzes the conversion of phosphatidic acid into diacylglycerol. Last, the enzyme diacylglycerol O-acyltransferase synthesizes triacylglycerol from diacylglycerol and a fatty acyl-CoA.